Amino sugar and nucleotide sugar metabolism - Corynebacterium diphtheriae HC01
KEGG pathway cdt00520
Organism: Corynebacterium diphtheriae HC01 (Prokaryotes > Bacteria > Actinomycetota > Corynebacterium)
Derived from the reference map by orthology, which does not show that the pathway is active here.
Class: Metabolism > Glycan biosynthesis and metabolism

## UDP-MurNAc biosynthesis, Fru-6P => UDP-MurNAc (module M00995, complete in this genome)
Step 1: D-Fructose 6-phosphate => D-Glucosamine 6-phosphate. L-Glutamine + D-Fructose 6-phosphate <=> L-Glutamate + D-Glucosamine 6-phosphate (R00768, EC 2.6.1.16). Catalysed by glutamine---fructose-6-phosphate transaminase (isomerizing): glmS (CDHC01_1636).
Step 2: D-Glucosamine 6-phosphate <=> alpha-D-Glucosamine 1-phosphate. alpha-D-Glucosamine 1-phosphate <=> D-Glucosamine 6-phosphate (R02060, EC 5.4.2.10). Catalysed by phosphoglucosamine mutase: pmmC (CDHC01_0501).
Step 3: alpha-D-Glucosamine 1-phosphate => N-Acetyl-alpha-D-glucosamine 1-phosphate. Acetyl-CoA + alpha-D-Glucosamine 1-phosphate <=> CoA + N-Acetyl-alpha-D-glucosamine 1-phosphate (R05332, EC 2.3.1.157). Catalysed by bifunctional UDP-N-acetylglucosamine pyrophosphorylase / glucosamine-1-phosphate N-acetyltransferase: glmU (CDHC01_0812).
Step 4: N-Acetyl-alpha-D-glucosamine 1-phosphate => UDP-N-acetyl-alpha-D-glucosamine. UTP + N-Acetyl-alpha-D-glucosamine 1-phosphate <=> Diphosphate + UDP-N-acetyl-alpha-D-glucosamine (R00416, EC 2.7.7.23). Catalysed by bifunctional UDP-N-acetylglucosamine pyrophosphorylase / glucosamine-1-phosphate N-acetyltransferase: glmU.
Step 5: UDP-N-acetyl-alpha-D-glucosamine => UDP-N-acetyl-3-(1-carboxyvinyl)-D-glucosamine. Phosphoenolpyruvate + UDP-N-acetyl-alpha-D-glucosamine <=> UDP-N-acetyl-3-(1-carboxyvinyl)-D-glucosamine + Orthophosphate (R00660, EC 2.5.1.7). Catalysed by UDP-N-acetylglucosamine 1-carboxyvinyltransferase: murA (CDHC01_1797).
Step 6: UDP-N-acetyl-3-(1-carboxyvinyl)-D-glucosamine => UDP-N-acetylmuramate. UDP-N-acetylmuramate + NAD+ <=> UDP-N-acetyl-3-(1-carboxyvinyl)-D-glucosamine + NADH + H+ (R03191, EC 1.3.1.98). Catalysed by UDP-N-acetylmuramate dehydrogenase: murB (CDHC01_0324). Alternatively: UDP-N-acetylmuramate + NADP+ <=> UDP-N-acetyl-3-(1-carboxyvinyl)-D-glucosamine + NADPH + H+ (R03192, EC 1.3.1.98). Catalysed by UDP-N-acetylmuramate dehydrogenase: murB.

## UDP-Glc biosynthesis, Glc => UDP-Glc (module M00549, complete in this genome)
Step 1: alpha-D-Glucose => alpha-D-Glucose 6-phosphate. ATP + alpha-D-Glucose <=> ADP + alpha-D-Glucose 6-phosphate (R01786, EC 2.7.1.2). Catalysed by glucokinase: CDHC01_0456, glk (CDHC01_1556). Alternatively: Polyphosphate + alpha-D-Glucose <=> Polyphosphate + alpha-D-Glucose 6-phosphate (R02189, EC 2.7.1.63). Catalysed by polyphosphate glucokinase: ppgK (CDHC01_1348).
Step 2: alpha-D-Glucose 6-phosphate <=> D-Glucose 1-phosphate. D-Glucose 1-phosphate <=> alpha-D-Glucose 6-phosphate (R00959, EC 5.4.2.2). Catalysed by phosphoglucomutase: pgm (CDHC01_1793).
Step 3: D-Glucose 1-phosphate <=> UDP-glucose. UTP + D-Glucose 1-phosphate <=> Diphosphate + UDP-glucose (R00289, EC 2.7.7.9). Catalysed by UTP--glucose-1-phosphate uridylyltransferase: galU (CDHC01_0775).

## GDP-Man biosynthesis, Fru-6P => GDP-Man (module M01000, complete in this genome)
Step 1: D-Fructose 6-phosphate <=> D-Mannose 6-phosphate. D-Mannose 6-phosphate <=> D-Fructose 6-phosphate (R00772, EC 5.3.1.8). Catalysed by mannose-6-phosphate isomerase: manA (CDHC01_0626).
Step 2: D-Mannose 6-phosphate <=> D-Mannose 1-phosphate (R01818, EC 5.4.2.8). Catalysed by phosphomannomutase: pmmB (CDHC01_0227), pmmA (CDHC01_0624).
Step 3: D-Mannose 1-phosphate <=> GDP-mannose. GTP + D-Mannose 1-phosphate <=> Diphosphate + GDP-mannose (R00885, EC 2.7.7.13). Catalysed by mannose-1-phosphate guanylyltransferase: CDHC01_0620.

## UDP-Gal biosynthesis, Gal => UDP-Gal (module M00554, complete in this genome)
Step 1: alpha-D-Galactose => alpha-D-Galactose 1-phosphate. ATP + alpha-D-Galactose <=> ADP + alpha-D-Galactose 1-phosphate (R01092, EC 2.7.1.6). Catalysed by galactokinase: galK (CDHC01_0924), CDHC01_1610.
Step 2: alpha-D-Galactose 1-phosphate <=> UDP-alpha-D-galactose. UDP-glucose + alpha-D-Galactose 1-phosphate <=> D-Glucose 1-phosphate + UDP-alpha-D-galactose (R00955, EC 2.7.7.12). Catalysed by UDPglucose--hexose-1-phosphate uridylyltransferase: galT (CDHC01_0923).

## UDP-Galf biosynthesis, UDP-Glc => UDP-Galf (module M01004, complete in this genome)
Step 1: UDP-glucose <=> UDP-alpha-D-galactose (R00291, EC 5.1.3.2). Catalysed by UDP-glucose 4-epimerase: galE (CDHC01_1359).
Step 2: UDP-alpha-D-galactose <=> UDP-alpha-D-galactofuranose (R00505, EC 5.4.99.9). Catalysed by UDP-galactopyranose mutase: glf (CDHC01_2093).

## Further reactions
* UDP-glucose => UDP-glucuronate. UDP-glucose + H2O + 2 NAD+ <=> UDP-glucuronate + 2 NADH + 2 H+ (R00286, EC 1.1.1.22). Catalysed by UDPglucose 6-dehydrogenase: CDHC01_2043.
* D-Glucosamine 6-phosphate => D-Fructose 6-phosphate. D-Glucosamine 6-phosphate + H2O <=> D-Fructose 6-phosphate + Ammonia (R00765, EC 3.5.99.6). Catalysed by glucosamine-6-phosphate deaminase: CDHC01_0459.
* N-Acetyl-D-mannosamine 6-phosphate <=> N-Acetyl-D-glucosamine 6-phosphate. N-Acetyl-D-glucosamine 6-phosphate <=> N-Acetyl-D-mannosamine 6-phosphate (R02087, EC 5.1.3.9). Catalysed by N-acylglucosamine-6-phosphate 2-epimerase: CDHC01_0457.
* N-Acetyl-D-glucosamine 6-phosphate => D-Glucosamine 6-phosphate. N-Acetyl-D-glucosamine 6-phosphate + H2O <=> D-Glucosamine 6-phosphate + Acetate (R02059, EC 3.5.1.25). Catalysed by N-acetylglucosamine-6-phosphate deacetylase: CDHC01_0458.
* Chitobiose => N-Acetyl-D-glucosamine. Chitobiose + H2O <=> 2 N-Acetyl-D-glucosamine (R00022, EC 3.2.1.52). Catalysed by beta-N-acetylhexosaminidase: CDHC01_2060.
* alpha-D-Glucose 6-phosphate <=> beta-D-Fructose 6-phosphate (R02740, EC 5.3.1.9). Catalysed by glucose-6-phosphate isomerase: pgi (CDHC01_0745).
* alpha-D-Glucose 6-phosphate <=> D-Fructose 6-phosphate (R13199, EC 5.3.1.9). Catalysed by glucose-6-phosphate isomerase: pgi.
* D-Glucose 1-phosphate <=> ADP-glucose. ATP + D-Glucose 1-phosphate <=> Diphosphate + ADP-glucose (R00948, EC 2.7.7.27). Catalysed by glucose-1-phosphate adenylyltransferase: glgC (CDHC01_0900).
* D-Glucose 1-phosphate => dTDP-glucose. dTTP + D-Glucose 1-phosphate <=> Diphosphate + dTDP-glucose (R02328, EC 2.7.7.24). Catalysed by glucose-1-phosphate thymidylyltransferase: rmlA (CDHC01_0301).
* UDP-L-arabinose <=> UDP-L-arabinofuranose (R09009, EC 5.4.99.9). Catalysed by UDP-galactopyranose mutase: glf.

## Modules complete in this genome
* UDP-Glc biosynthesis, Glc => UDP-Glc (M00549)
* UDP-Gal biosynthesis, Gal => UDP-Gal (M00554)
* UDP-GlcNAc biosynthesis, prokaryotes, Fru-6P => UDP-GlcNAc (M00909)
* UDP-MurNAc biosynthesis, Fru-6P => UDP-MurNAc (M00995)
* UDP-Galf biosynthesis, UDP-Glc => UDP-Galf (M01004)
* GDP-Man biosynthesis, Fru-6P => GDP-Man (M01000)
